A KEGG organism pathway
Organism: Sphingopyxis terrae subsp. terrae (Prokaryotes > Bacteria > Alphaproteobacteria > Sphingopyxis) (part 2 of 2)
Projected from a reference pathway through KEGG orthologs, so not all of it need apply to this organism.

Further reactions
  2-Oxoglutarate <=> Succinyl-CoA. 2-Oxoglutarate + CoA + NAD+ <=> Succinyl-CoA + CO2 + NADH + H+ (R08549, EC 1.2.1.105). Catalysed by 2-oxoglutarate dehydrogenase E1 component: sucA (AOA14_10240); dihydrolipoyl dehydrogenase: AOA14_10250, AOA14_14765; 2-oxoglutarate dehydrogenase E2 component (dihydrolipoamide succinyltransferase): AOA14_10245.
  L-Glutamate <=> L-Glutamyl-tRNA(Glu). tRNA(Glu) + L-Glutamate + ATP <=> L-Glutamyl-tRNA(Glu) + Diphosphate + AMP (R05578, EC 6.1.1.17). Catalysed by glutamyl-tRNA synthetase: AOA14_07695, AOA14_13895.
  (S)-4-Amino-5-oxopentanoate <=> 5-Aminolevulinate. 5-Aminolevulinate <=> (S)-4-Amino-5-oxopentanoate (R02272, EC 5.4.3.8). Catalysed by glutamate-1-semialdehyde 2,1-aminomutase: AOA14_13870.
  5-Aminolevulinate <=> Porphobilinogen. 2 5-Aminolevulinate <=> Porphobilinogen + 2 H2O (R00036, EC 4.2.1.24). Catalysed by porphobilinogen synthase: AOA14_05575.
  Porphobilinogen <=> Hydroxymethylbilane. 4 Porphobilinogen + H2O <=> Hydroxymethylbilane + 4 Ammonia (R00084, EC 2.5.1.61). Catalysed by hydroxymethylbilane synthase: AOA14_07605.
  Hydroxymethylbilane <=> Uroporphyrinogen III. Hydroxymethylbilane <=> Uroporphyrinogen III + H2O (R03165, EC 4.2.1.75). Catalysed by uroporphyrinogen-III synthase: AOA14_07600.
  Uroporphyrinogen III <=> Precorrin 2. 2 S-Adenosyl-L-methionine + Uroporphyrinogen III <=> 2 S-Adenosyl-L-homocysteine + Precorrin 2 (R03194, EC 2.1.1.107). Catalysed by uroporphyrin-III C-methyltransferase / precorrin-2 dehydrogenase / sirohydrochlorin ferrochelatase: AOA14_03430; uroporphyrin-III C-methyltransferase: AOA14_14025.
  Precorrin 2 <=> Sirohydrochlorin. Precorrin 2 + NAD+ <=> Sirohydrochlorin + NADH + H+ (R03947, EC 1.3.1.76). Catalysed by uroporphyrin-III C-methyltransferase / precorrin-2 dehydrogenase / sirohydrochlorin ferrochelatase: AOA14_03430.
  Isocitrate <=> Glyoxylate. Isocitrate <=> Succinate + Glyoxylate (R00479, EC 4.1.3.1). Catalysed by isocitrate/methylisocitrate lyase: AOA14_14505.
  3-Phospho-D-glycerate <=> 3-Phosphonooxypyruvate. 3-Phospho-D-glycerate + NAD+ <=> 3-Phosphonooxypyruvate + NADH + H+ (R01513, EC 1.1.1.95). Catalysed by D-3-phosphoglycerate dehydrogenase / 2-oxoglutarate reductase: AOA14_11640.
  D-Ribose 5-phosphate <=> 5-Phospho-alpha-D-ribose 1-diphosphate. ATP + D-Ribose 5-phosphate <=> AMP + 5-Phospho-alpha-D-ribose 1-diphosphate (R01049, EC 2.7.6.1). Catalysed by ribose-phosphate pyrophosphokinase: AOA14_07715.
  L-Serine <=> O-Acetyl-L-serine. L-Serine + Acetyl-CoA <=> O-Acetyl-L-serine + CoA (R00586, EC 2.3.1.30). Catalysed by serine O-acetyltransferase: AOA14_13245.
  Hydrogen sulfide + O-Acetyl-L-serine <=> Acetate + L-Cysteine. O-Acetyl-L-serine + Hydrogen sulfide <=> L-Cysteine + Acetate (R00897, EC 2.5.1.47). Catalysed by cysteine synthase: AOA14_01990, AOA14_15025.
  L-Serine <=> 5,10-Methylenetetrahydromethanopterin. L-Serine + 5,6,7,8-Tetrahydromethanopterin <=> 5,10-Methylenetetrahydromethanopterin + Glycine + H2O (R09099, EC 2.1.2.1). Catalysed by glycine hydroxymethyltransferase: glyA.
  2-Phospho-D-glycerate <=> 3-Phospho-D-glycerate (R01518, EC 5.4.2.11). Catalysed by 2,3-bisphosphoglycerate-dependent phosphoglycerate mutase: gpmA (AOA14_07960); 2,3-bisphosphoglycerate-dependent phosphoglycerate mutase: AOA14_03635.
  alpha-D-Glucose 6-phosphate <=> beta-D-Fructose 6-phosphate (R02740, EC 5.3.1.9). Catalysed by glucose-6-phosphate isomerase: AOA14_16590.
  4-Maleylacetoacetate <=> 4-Fumarylacetoacetate (R03181, EC 5.2.1.2). Catalysed by maleylacetoacetate isomerase: AOA14_17230.
  3-Fumarylpyruvate <=> Fumarate + Pyruvate. 3-Fumarylpyruvate + H2O <=> Fumarate + Pyruvate (R01085, EC 3.7.1.20). Catalysed by fumarylpyruvate hydrolase: AOA14_11330.
  S-(Hydroxymethyl)glutathione <=> S-Formylglutathione. S-(Hydroxymethyl)glutathione + NAD+ <=> S-Formylglutathione + NADH + H+ (R06983, EC 1.1.1.284). Catalysed by S-(hydroxymethyl)glutathione dehydrogenase / alcohol dehydrogenase: AOA14_04045, AOA14_09850.
  S-Formylglutathione <=> Formate. S-Formylglutathione + H2O <=> Formate + Glutathione (R00527, EC 3.1.2.12). Catalysed by S-formylglutathione hydrolase: AOA14_04020.
  2-Dehydro-3-deoxy-D-gluconate <=> (4S)-4,6-Dihydroxy-2,5-dioxohexanoate. 2-Dehydro-3-deoxy-D-gluconate + NAD+ <=> (4S)-4,6-Dihydroxy-2,5-dioxohexanoate + NADH + H+ (R01542, EC 1.1.1.127). Catalysed by 2-dehydro-3-deoxy-D-gluconate 5-dehydrogenase: AOA14_10780.
  L-Aspartate 4-semialdehyde <=> (2S,4S)-4-Hydroxy-2,3,4,5-tetrahydrodipicolinate. L-Aspartate 4-semialdehyde + Pyruvate <=> (2S,4S)-4-Hydroxy-2,3,4,5-tetrahydrodipicolinate + H2O (R10147, EC 4.3.3.7). Catalysed by 4-hydroxy-tetrahydrodipicolinate synthase: AOA14_18090.
  Ectoine <=> 5-Hydroxyectoine. Ectoine + 2-Oxoglutarate + Oxygen <=> 5-Hydroxyectoine + Succinate + CO2 (R08050, EC 1.14.11.55). Catalysed by ectoine hydroxylase: AOA14_07660.
  Pimeloyl-CoA <=> 6-Carboxyhex-2-enoyl-CoA. Pimeloyl-CoA + NAD+ <=> 6-Carboxyhex-2-enoyl-CoA + NADH + H+ (R05311, EC 1.3.1.62). Catalysed by pimeloyl-CoA dehydrogenase large subunit: AOA14_15585; pimeloyl-CoA dehydrogenase small subunit: AOA14_15580.
  3-Hydroxypimeloyl-CoA <=> 3-Oxopimeloyl-CoA. 3-Hydroxypimeloyl-CoA + NAD+ <=> 3-Oxopimeloyl-CoA + NADH + H+ (R05305, EC 1.1.1.35). Catalysed by 3-hydroxyacyl-CoA dehydrogenase: AOA14_09825.
  3-Oxopimeloyl-CoA <=> Glutaryl-CoA. 3-Oxopimeloyl-CoA + CoA <=> Glutaryl-CoA + Acetyl-CoA (R05586, EC 2.3.1.16). Catalysed by acetyl-CoA acyltransferase: AOA14_03410, AOA14_09035.
  Ammonia <=> L-Glutamine. ATP + L-Glutamate + Ammonia <=> ADP + Orthophosphate + L-Glutamine (R00253, EC 6.3.1.2). Catalysed by glutamine synthetase: glnA (AOA14_02605), AOA14_13865, AOA14_13880.
  Acrylic acid <=> Acrylamide. Acrylic acid + Ammonia <=> Acrylamide + H2O (R05551, EC 3.5.1.4). Catalysed by amidase: AOA14_04950, AOA14_11590.
  3'-Phosphoadenylyl sulfate <=> Adenylyl sulfate. 3'-Phosphoadenylyl sulfate + H2O <=> Adenylyl sulfate + Orthophosphate (R00508, EC 3.1.3.7). Catalysed by 3'(2'), 5'-bisphosphate nucleotidase: AOA14_15010.
  O-Succinyl-L-homoserine + Hydrogen sulfide <=> L-Homocysteine + Succinate (R01288, EC 2.5.1.-). Catalysed by O-succinylhomoserine sulfhydrylase: AOA14_15690.
  Hydrogen sulfide <=> Polysulfide. n Hydrogen sulfide + n Quinone <=> Polysulfide + n Hydroquinone (R10152, EC 1.8.5.4). Catalysed by sulfide:quinone oxidoreductase: AOA14_14370.
  3-Oxoadipate <=> 2-Maleylacetate. 3-Oxoadipate + NAD+ <=> 2-Maleylacetate + NADH + H+ (R02988, EC 1.3.1.32). Catalysed by maleylacetate reductase: AOA14_07200.
  3-Oxoadipate <=> 2-Maleylacetate. 3-Oxoadipate + NADP+ <=> 2-Maleylacetate + NADPH + H+ (R02989, EC 1.3.1.32). Catalysed by maleylacetate reductase: AOA14_07200.
  Thiosulfate <=> Sulfite. Thiosulfate + Cyanide ion <=> Sulfite + Thiocyanate (R01931, EC 2.8.1.1). Catalysed by thiosulfate/3-mercaptopyruvate sulfurtransferase: sseA (AOA14_08405).
  Carbamoyl phosphate <=> Ammonia + CO2. ATP + Ammonia + HCO3- <=> ADP + Carbamoyl phosphate + H2O (R00150, EC 2.7.2.2). Catalysed by carbamate kinase: AOA14_07450.
  D-Glucose 1-phosphate <=> UDP-glucose. UTP + D-Glucose 1-phosphate <=> Diphosphate + UDP-glucose (R00289, EC 2.7.7.9). Catalysed by UTP--glucose-1-phosphate uridylyltransferase: AOA14_10090.
  UDP-glucose <=> UDP-glucuronate. UDP-glucose + H2O + 2 NAD+ <=> UDP-glucuronate + 2 NADH + 2 H+ (R00286, EC 1.1.1.22). Catalysed by UDPglucose 6-dehydrogenase: AOA14_13625.
  O-Phospho-L-serine <=> L-Serine. O-Phospho-L-serine + H2O <=> L-Serine + Orthophosphate (R00582, EC 3.1.3.3). Catalysed by phosphoserine phosphatase: AOA14_17295.
  Ethanol <=> Acetaldehyde. Ethanol + NAD+ <=> Acetaldehyde + NADH + H+ (R00754, EC 1.1.1.1). Catalysed by S-(hydroxymethyl)glutathione dehydrogenase / alcohol dehydrogenase: AOA14_04045, AOA14_09850; alcohol dehydrogenase, propanol-preferring: AOA14_07425.
  D-Fructose 1-phosphate <=> Glycerone phosphate. D-Fructose 1-phosphate <=> Glycerone phosphate + D-Glyceraldehyde (R02568, EC 4.1.2.13). Catalysed by fructose-bisphosphate aldolase, class I: AOA14_15230.
  D-Glucono-1,5-lactone <=> D-Gluconic acid. D-Glucono-1,5-lactone + H2O <=> D-Gluconic acid (R01519, EC 3.1.1.17). Catalysed by gluconolactonase: AOA14_05215, AOA14_11130.
  beta-D-Glucose <=> beta-D-Glucose 6-phosphate. ATP + beta-D-Glucose <=> ADP + beta-D-Glucose 6-phosphate (R01600, EC 2.7.1.2). Catalysed by glucokinase: AOA14_13825.
  alpha-D-Glucose <=> alpha-D-Glucose 6-phosphate. ATP + alpha-D-Glucose <=> ADP + alpha-D-Glucose 6-phosphate (R01786, EC 2.7.1.2). Catalysed by glucokinase: AOA14_13825.
  Butanal <=> Butanoyl-CoA. Butanal + CoA + NAD+ <=> Butanoyl-CoA + NADH + H+ (R01172, EC 1.2.1.10). Catalysed by acetaldehyde dehydrogenase: AOA14_03875.
  Delta4-Dafachronic acid <=> (25S)-3-Oxocholest-4-en-26-oyl-CoA. ATP + Delta4-Dafachronic acid + CoA <=> AMP + Diphosphate + (25S)-3-Oxocholest-4-en-26-oyl-CoA (R10770, EC 6.2.1.42). Catalysed by 3-oxocholest-4-en-26-oate---CoA ligase: AOA14_00610.
  (25R)-3-Oxocholest-4-en-26-oate <=> (25R)-3-Oxocholest-4-en-26-oyl-CoA. (25R)-3-Oxocholest-4-en-26-oate + ATP + CoA <=> (25R)-3-Oxocholest-4-en-26-oyl-CoA + AMP + Diphosphate (R13461, EC 6.2.1.42). Catalysed by 3-oxocholest-4-en-26-oate---CoA ligase: AOA14_00610.
  D-Glucuronate <=> D-Fructuronate (R01482, EC 5.3.1.12). Catalysed by glucuronate isomerase: AOA14_10840.
  Pyridoxamine <=> Pyridoxal. Pyridoxamine + H2O + Oxygen <=> Pyridoxal + Ammonia + Hydrogen peroxide (R01710, EC 1.4.3.5). Catalysed by pyridoxamine 5'-phosphate oxidase: AOA14_12315.
  Pyridoxine <=> Pyridoxal. Pyridoxine + Oxygen <=> Pyridoxal + Hydrogen peroxide (R01711, EC 1.4.3.5). Catalysed by pyridoxamine 5'-phosphate oxidase: AOA14_12315.
  L-Homoserine <=> O-Phospho-L-homoserine. ATP + L-Homoserine <=> ADP + O-Phospho-L-homoserine (R01771, EC 2.7.1.39). Catalysed by homoserine kinase type II: AOA14_17795.
  O-Phospho-L-homoserine <=> L-Threonine. O-Phospho-L-homoserine + H2O <=> L-Threonine + Orthophosphate (R01466, EC 4.2.3.1). Catalysed by threonine synthase: AOA14_18205.
  L-Threonine <=> Glycine. L-Threonine <=> Glycine + Acetaldehyde (R00751, EC 4.1.2.48). Catalysed by threonine aldolase: AOA14_12270.
  L-Homoserine <=> L-Aspartate 4-semialdehyde. L-Homoserine + NAD+ <=> L-Aspartate 4-semialdehyde + NADH + H+ (R01773, EC 1.1.1.3). Catalysed by homoserine dehydrogenase: AOA14_08135.
  L-Homoserine <=> L-Aspartate 4-semialdehyde. L-Homoserine + NADP+ <=> L-Aspartate 4-semialdehyde + NADPH + H+ (R01775, EC 1.1.1.3). Catalysed by homoserine dehydrogenase: AOA14_08135.
  L-Homoserine <=> O-Succinyl-L-homoserine. Succinyl-CoA + L-Homoserine <=> CoA + O-Succinyl-L-homoserine (R01777, EC 2.3.1.46). Catalysed by homoserine O-acetyltransferase/O-succinyltransferase: metX (AOA14_07560), AOA14_16935.
  D-Mannonate <=> D-Fructuronate. D-Mannonate + NAD+ <=> D-Fructuronate + NADH + H+ (R02454, EC 1.1.1.57). Catalysed by fructuronate reductase: AOA14_10845.
  epsilon-Caprolactone <=> 6-Hydroxyhexanoic acid. epsilon-Caprolactone + H2O <=> 6-Hydroxyhexanoic acid (R03751, EC 3.1.1.17). Catalysed by gluconolactonase: AOA14_05215, AOA14_11130.
  N-Succinyl-LL-2,6-diaminoheptanedioate <=> LL-2,6-Diaminoheptanedioate. N-Succinyl-LL-2,6-diaminoheptanedioate + H2O <=> Succinate + LL-2,6-Diaminoheptanedioate (R02734, EC 3.5.1.18). Catalysed by succinyl-diaminopimelate desuccinylase: AOA14_09270.
  LL-2,6-Diaminoheptanedioate <=> meso-2,6-Diaminoheptanedioate (R02735, EC 5.1.1.7). Catalysed by diaminopimelate epimerase: AOA14_05540.
  meso-2,6-Diaminoheptanedioate <=> L-Lysine. meso-2,6-Diaminoheptanedioate <=> L-Lysine + CO2 (R00451, EC 4.1.1.20). Catalysed by diaminopimelate decarboxylase: AOA14_03435, AOA14_11955.
  2-Carboxy-2,5-dihydro-5-oxofuran-2-acetate <=> 2-Oxo-2,3-dihydrofuran-5-acetate. 2-Carboxy-2,5-dihydro-5-oxofuran-2-acetate <=> 2-Oxo-2,3-dihydrofuran-5-acetate + CO2 (R03470, EC 4.1.1.44). Catalysed by 4-carboxymuconolactone decarboxylase: AOA14_03415.
  D-Allose 6-phosphate <=> D-Allulose 6-phosphate (R09030, EC 5.3.1.6). Catalysed by ribose 5-phosphate isomerase B: AOA14_14155.
  3-Hydroxy-3-(4-methylpent-3-en-1-yl)glutaryl-CoA <=> 7-Methyl-3-oxo-6-octenoyl-CoA. 3-Hydroxy-3-(4-methylpent-3-en-1-yl)glutaryl-CoA <=> 7-Methyl-3-oxo-6-octenoyl-CoA + Acetate (R08090, EC 4.1.3.4). Catalysed by hydroxymethylglutaryl-CoA lyase: AOA14_02290.
  7-Methyl-3-oxo-6-octenoyl-CoA <=> 5-Methylhex-4-enoyl-CoA + Acetyl-CoA. 7-Methyl-3-oxo-6-octenoyl-CoA + CoA <=> 5-Methylhex-4-enoyl-CoA + Acetyl-CoA (R08091, EC 2.3.1.16). Catalysed by acetyl-CoA acyltransferase: AOA14_03410, AOA14_09035.
  (2E)-5-Methylhexa-2,4-dienoyl-CoA <=> 3-Hydroxy-5-methylhex-4-enoyl-CoA. (2E)-5-Methylhexa-2,4-dienoyl-CoA + H2O <=> 3-Hydroxy-5-methylhex-4-enoyl-CoA (R08093, EC 4.2.1.17). Catalysed by enoyl-CoA hydratase: AOA14_09810.
  5-Methyl-3-oxo-4-hexenoyl-CoA <=> 3-Methylcrotonyl-CoA. 5-Methyl-3-oxo-4-hexenoyl-CoA + CoA <=> 3-Methylcrotonyl-CoA + Acetyl-CoA (R08095, EC 2.3.1.16). Catalysed by acetyl-CoA acyltransferase: AOA14_03410, AOA14_09035.
  2-Chloromaleylacetate <=> 2-Maleylacetate. 2-Chloromaleylacetate + NADH <=> 2-Maleylacetate + NAD+ + Cl- (R05355, EC 1.3.1.32). Catalysed by maleylacetate reductase: AOA14_07200.
  O-Phospho-L-serine <=> 3-Phosphonooxypyruvate. O-Phospho-L-serine + 2-Oxoglutarate <=> 3-Phosphonooxypyruvate + L-Glutamate (R04173, EC 2.6.1.52). Catalysed by phosphoserine aminotransferase: AOA14_11645.
  2,3,4,5-Tetrahydrodipicolinate <=> (2S,4S)-4-Hydroxy-2,3,4,5-tetrahydrodipicolinate. 2,3,4,5-Tetrahydrodipicolinate + NAD+ + H2O <=> (2S,4S)-4-Hydroxy-2,3,4,5-tetrahydrodipicolinate + NADH + H+ (R04198, EC 1.17.1.8). Catalysed by 4-hydroxy-tetrahydrodipicolinate reductase: AOA14_06180.
  2,3,4,5-Tetrahydrodipicolinate <=> (2S,4S)-4-Hydroxy-2,3,4,5-tetrahydrodipicolinate. 2,3,4,5-Tetrahydrodipicolinate + NADP+ + H2O <=> (2S,4S)-4-Hydroxy-2,3,4,5-tetrahydrodipicolinate + NADPH + H+ (R04199, EC 1.17.1.8). Catalysed by 4-hydroxy-tetrahydrodipicolinate reductase: AOA14_06180.
  Protoanemonin <=> cis-Acetylacrylate. Protoanemonin + H2O <=> cis-Acetylacrylate (R05510, EC 3.1.1.45). Catalysed by carboxymethylenebutenolidase: AOA14_05900, AOA14_08070, AOA14_17155.
  2-Bromomaleylacetate <=> 2-Maleylacetate. 2-Bromomaleylacetate + NADH + H+ <=> 2-Maleylacetate + NAD+ + Bromide (R07781, EC 1.3.1.32). Catalysed by maleylacetate reductase: AOA14_07200.
  2,3,4,5-Tetrahydrodipicolinate <=> N-Succinyl-2-L-amino-6-oxoheptanedioate. Succinyl-CoA + 2,3,4,5-Tetrahydrodipicolinate + H2O <=> CoA + N-Succinyl-2-L-amino-6-oxoheptanedioate (R04365, EC 2.3.1.117). Catalysed by 2,3,4,5-tetrahydropyridine-2,6-dicarboxylate N-succinyltransferase: AOA14_07955.
  N-Succinyl-LL-2,6-diaminoheptanedioate <=> N-Succinyl-2-L-amino-6-oxoheptanedioate. N-Succinyl-LL-2,6-diaminoheptanedioate + 2-Oxoglutarate <=> N-Succinyl-2-L-amino-6-oxoheptanedioate + L-Glutamate (R04475, EC 2.6.1.17). Catalysed by acetylornithine/N-succinyldiaminopimelate aminotransferase: AOA14_17115.
  cis-4-Carboxymethylenebut-2-en-4-olide <=> 2-Maleylacetate. cis-4-Carboxymethylenebut-2-en-4-olide + H2O <=> 2-Maleylacetate (R03893, EC 3.1.1.45). Catalysed by carboxymethylenebutenolidase: AOA14_05900, AOA14_08070, AOA14_17155.
  1,2-Dichloroethane <=> 2-Chloroethanol. 1,2-Dichloroethane + H2O <=> 2-Chloroethanol + Hydrochloric acid (R05284, EC 3.8.1.5). Catalysed by haloalkane dehalogenase: AOA14_11605.
  Chloroacetaldehyde <=> Chloroacetic acid. Chloroacetaldehyde + NAD+ + H2O <=> Chloroacetic acid + NADH + H+ (R05286, EC 1.2.1.3). Catalysed by aldehyde dehydrogenase (NAD+): AOA14_02625, AOA14_18355, AOA14_18660.
  Chloroacetic acid <=> Glycolate. Chloroacetic acid + H2O <=> Glycolate + Hydrochloric acid (R05287, EC 3.8.1.2). Catalysed by 2-haloacid dehalogenase: AOA14_07035, AOA14_13055.
  trans-1,3-Dichloropropene <=> trans-3-Chloro-2-propene-1-ol. trans-1,3-Dichloropropene + H2O <=> trans-3-Chloro-2-propene-1-ol + Hydrochloric acid (R05367, EC 3.8.1.5). Catalysed by haloalkane dehalogenase: AOA14_11605.
  trans-3-Chloro-2-propene-1-ol <=> trans-3-Chloroallyl aldehyde. trans-3-Chloro-2-propene-1-ol + NAD+ <=> trans-3-Chloroallyl aldehyde + NADH + H+ (R05233, EC 1.1.1.1). Catalysed by S-(hydroxymethyl)glutathione dehydrogenase / alcohol dehydrogenase: AOA14_04045, AOA14_09850; alcohol dehydrogenase, propanol-preferring: AOA14_07425.
  trans-3-Chloroallyl aldehyde <=> trans-3-Chloroacrylic acid. trans-3-Chloroallyl aldehyde + H2O <=> trans-3-Chloroacrylic acid + 2 H+ (R05237, EC 1.2.1.3). Catalysed by aldehyde dehydrogenase (NAD+): AOA14_02625, AOA14_18355, AOA14_18660.
  cis-1,3-Dichloropropene <=> cis-3-Chloro-2-propene-1-ol. cis-1,3-Dichloropropene + H2O <=> cis-3-Chloro-2-propene-1-ol + Hydrochloric acid (R05368, EC 3.8.1.5). Catalysed by haloalkane dehalogenase: AOA14_11605.
  cis-3-Chloro-2-propene-1-ol <=> cis-3-Chloroallyl aldehyde. cis-3-Chloro-2-propene-1-ol + NAD+ <=> cis-3-Chloroallyl aldehyde + NADH + H+ (R05234, EC 1.1.1.1). Catalysed by S-(hydroxymethyl)glutathione dehydrogenase / alcohol dehydrogenase: AOA14_04045, AOA14_09850; alcohol dehydrogenase, propanol-preferring: AOA14_07425.
  cis-3-Chloroallyl aldehyde <=> cis-3-Chloroacrylic acid. cis-3-Chloroallyl aldehyde + H2O <=> cis-3-Chloroacrylic acid + 2 H+ (R05238, EC 1.2.1.3). Catalysed by aldehyde dehydrogenase (NAD+): AOA14_02625, AOA14_18355, AOA14_18660.
  1,3,4,6-Tetrachloro-1,4-cyclohexadiene <=> 2,4,5-Trichloro-2,5-cyclohexadiene-1-ol. 1,3,4,6-Tetrachloro-1,4-cyclohexadiene + H2O <=> 2,4,5-Trichloro-2,5-cyclohexadiene-1-ol + Hydrochloric acid (R05369, EC 3.8.1.5). Catalysed by haloalkane dehalogenase: AOA14_11605.
  2,4,5-Trichloro-2,5-cyclohexadiene-1-ol <=> 2,5-Dichloro-2,5-cyclohexadiene-1,4-diol. 2,4,5-Trichloro-2,5-cyclohexadiene-1-ol + H2O <=> 2,5-Dichloro-2,5-cyclohexadiene-1,4-diol + Hydrochloric acid (R05370, EC 3.8.1.5). Catalysed by haloalkane dehalogenase: AOA14_11605.
  Benzoylacetyl-CoA <=> Benzoyl-CoA. Benzoylacetyl-CoA + CoA <=> Benzoyl-CoA + Acetyl-CoA (R05506, EC 2.3.1.16). Catalysed by acetyl-CoA acyltransferase: AOA14_03410, AOA14_09035.
  Phenylpropanoate <=> cis-3-(Carboxy-ethyl)-3,5-cyclo-hexadiene-1,2-diol. Phenylpropanoate + Oxygen + NADH + H+ <=> cis-3-(Carboxy-ethyl)-3,5-cyclo-hexadiene-1,2-diol + NAD+ (R06782, EC 1.14.12.19). Catalysed by 3-phenylpropionate/trans-cinnamate dioxygenase ferredoxin reductase component: AOA14_02190.
  cis-2-Chloro-4-carboxymethylenebut-2-en-1,4-olide <=> 2-Chloromaleylacetate. cis-2-Chloro-4-carboxymethylenebut-2-en-1,4-olide + H2O <=> 2-Chloromaleylacetate (R05511, EC 3.1.1.45). Catalysed by carboxymethylenebutenolidase: AOA14_05900, AOA14_08070, AOA14_17155.
  trans-4-Carboxymethylenebut-2-en-4-olide <=> 2-Maleylacetate. trans-4-Carboxymethylenebut-2-en-4-olide + H2O <=> 2-Maleylacetate (R06838, EC 3.1.1.45). Catalysed by carboxymethylenebutenolidase: AOA14_05900, AOA14_08070, AOA14_17155.
  Ferulate <=> Feruloyl-CoA. Ferulate + CoA + ATP <=> Feruloyl-CoA + Products of ATP breakdown (R05744, EC 6.2.1.34). Catalysed by trans-feruloyl-CoA synthase: AOA14_04390.
  N-Cyclohexylformamide <=> Cyclohexyl isocyanide. N-Cyclohexylformamide <=> Cyclohexyl isocyanide + H2O (R05771, EC 4.2.1.103). Catalysed by cyclohexyl-isocyanide hydratase: AOA14_04750.
  2,5-Dichloro-carboxymethylenebut-2-en-4-olide <=> 2,5-Dichloro-4-oxohex-2-enedioate. 2,5-Dichloro-carboxymethylenebut-2-en-4-olide + H2O <=> 2,5-Dichloro-4-oxohex-2-enedioate (R06835, EC 3.1.1.45). Catalysed by carboxymethylenebutenolidase: AOA14_05900, AOA14_08070, AOA14_17155.
  2,5-Dichloro-4-oxohex-2-enedioate <=> 2-Chloro-3-oxoadipate. 2,5-Dichloro-4-oxohex-2-enedioate + 2 NADH + 2 H+ <=> 2-Chloro-3-oxoadipate + Hydrochloric acid + 2 NAD+ (R06848, EC 1.3.1.32). Catalysed by maleylacetate reductase: AOA14_07200.
  4'-Hydroxyacetophenone <=> 4-Hydroxyphenyl acetate. 4'-Hydroxyacetophenone + NADPH + H+ + Oxygen <=> 4-Hydroxyphenyl acetate + NADP+ + H2O (R06892, EC 1.14.13.84). Catalysed by 4-hydroxyacetophenone monooxygenase: AOA14_07210.
  1-Hydroxymethylnaphthalene <=> 1-Naphthaldehyde. 1-Hydroxymethylnaphthalene + NAD+ <=> 1-Naphthaldehyde + NADH + H+ (R06917, EC 1.1.1.1). Catalysed by S-(hydroxymethyl)glutathione dehydrogenase / alcohol dehydrogenase: AOA14_04045, AOA14_09850; alcohol dehydrogenase, propanol-preferring: AOA14_07425.
  (2-Naphthyl)methanol <=> 2-Naphthaldehyde. (2-Naphthyl)methanol + NAD+ <=> 2-Naphthaldehyde + NADH + H+ (R06927, EC 1.1.1.1). Catalysed by S-(hydroxymethyl)glutathione dehydrogenase / alcohol dehydrogenase: AOA14_04045, AOA14_09850; alcohol dehydrogenase, propanol-preferring: AOA14_07425.
  2-Phenylacetamide <=> Phenylacetic acid. 2-Phenylacetamide + H2O <=> Phenylacetic acid + Ammonia (R02540, EC 3.5.1.4). Catalysed by amidase: AOA14_04950, AOA14_11590.
  beta-1,2,3,4,5,6-Hexachlorocyclohexane <=> beta-2,3,4,5,6-Pentachlorocyclohexanol. beta-1,2,3,4,5,6-Hexachlorocyclohexane + H2O <=> beta-2,3,4,5,6-Pentachlorocyclohexanol + Hydrochloric acid (R07669, EC 3.8.1.5). Catalysed by haloalkane dehalogenase: AOA14_11605.
  beta-2,3,4,5,6-Pentachlorocyclohexanol <=> beta-2,3,5,6-Tetrachloro-1,4-cyclohexanediol. beta-2,3,4,5,6-Pentachlorocyclohexanol + H2O <=> beta-2,3,5,6-Tetrachloro-1,4-cyclohexanediol + Hydrochloric acid (R07670, EC 3.8.1.5). Catalysed by haloalkane dehalogenase: AOA14_11605.
  Thiobenzamide <=> Thiobenzamide S-oxide. Thiobenzamide + Oxygen + NADPH + H+ <=> Thiobenzamide S-oxide + NADP+ + H2O (R07836, EC 1.14.13.-). Catalysed by monooxygenase: AOA14_10470.
  Thiobenzamide S-oxide <=> Thiobenzamide S,S-dioxide. Thiobenzamide S-oxide + NADPH + H+ + Oxygen <=> Thiobenzamide S,S-dioxide + NADP+ + H2O (R07837, EC 1.14.13.-). Catalysed by monooxygenase: AOA14_10470.
  Benzamide <=> Benzoate. Benzamide + H2O <=> Benzoate + Ammonia (R05590, EC 3.5.1.4). Catalysed by amidase: AOA14_04950, AOA14_11590.
  Trinitrotoluene <=> 4-Hydroxylamino-2,6-dinitrotoluene. Trinitrotoluene + 2 NADPH + 2 H+ <=> 4-Hydroxylamino-2,6-dinitrotoluene + 2 NADP+ + H2O (R08014, EC 1.-.-.-). Catalysed by N-ethylmaleimide reductase: AOA14_07110.
  Trinitrotoluene <=> 4-Hydroxylamino-2,6-dinitrotoluene. Trinitrotoluene + 2 NADH + 2 H+ <=> 4-Hydroxylamino-2,6-dinitrotoluene + 2 NAD+ + H2O (R08017, EC 1.-.-.-). Catalysed by N-ethylmaleimide reductase: AOA14_07110.
  Trinitrotoluene <=> 2-Hydroxylamino-4,6-dinitrotoluene. Trinitrotoluene + 2 NADH + 2 H+ <=> 2-Hydroxylamino-4,6-dinitrotoluene + 2 NAD+ + H2O (R08042, EC 1.-.-.-). Catalysed by N-ethylmaleimide reductase: AOA14_07110.
  5-Fluoromuconolactone <=> 2-Maleylacetate. 5-Fluoromuconolactone + H2O <=> 2-Maleylacetate + Hydrofluoric acid (R08120, EC 3.1.1.45). Catalysed by carboxymethylenebutenolidase: AOA14_05900, AOA14_08070, AOA14_17155.
  4-Fluoromuconolactone <=> 2-Maleylacetate. 4-Fluoromuconolactone + H2O <=> 2-Maleylacetate + Hydrofluoric acid (R08121, EC 3.1.1.45). Catalysed by carboxymethylenebutenolidase: AOA14_05900, AOA14_08070, AOA14_17155.
  2,3,5-Trichlorodienelactone <=> 2,3,5-Trichloromaleylacetate. 2,3,5-Trichlorodienelactone + H2O <=> 2,3,5-Trichloromaleylacetate (R09136, EC 3.1.1.45). Catalysed by carboxymethylenebutenolidase: AOA14_05900, AOA14_08070, AOA14_17155.
  2,3,5-Trichloromaleylacetate <=> 2,4-Dichloro-3-oxoadipate. 2,3,5-Trichloromaleylacetate + 2 NADH + 2 H+ <=> 2,4-Dichloro-3-oxoadipate + 2 NAD+ + Hydrochloric acid (R09137, EC 1.3.1.32). Catalysed by maleylacetate reductase: AOA14_07200.
  2,3,5-Trichloromaleylacetate <=> 2,4-Dichloro-3-oxoadipate. 2,3,5-Trichloromaleylacetate + 2 NADPH + 2 H+ <=> 2,4-Dichloro-3-oxoadipate + 2 NADP+ + Hydrochloric acid (R09138, EC 1.3.1.32). Catalysed by maleylacetate reductase: AOA14_07200.
  3-Chloro-2-methyldienelactone <=> 3-Chloro-2-methylmaleylacetate. 3-Chloro-2-methyldienelactone + H2O <=> 3-Chloro-2-methylmaleylacetate (R09220, EC 3.1.1.45). Catalysed by carboxymethylenebutenolidase: AOA14_05900, AOA14_08070, AOA14_17155.
  2-Chloro-5-methyl-cis-dienelactone <=> 2-Chloro-5-methylmaleylacetate. 2-Chloro-5-methyl-cis-dienelactone + H2O <=> 2-Chloro-5-methylmaleylacetate (R09222, EC 3.1.1.45). Catalysed by carboxymethylenebutenolidase: AOA14_05900, AOA14_08070, AOA14_17155.
  2-Chloro-5-methylmaleylacetate <=> 5-Methylmaleylacetate. 2-Chloro-5-methylmaleylacetate + NADH + H+ <=> 5-Methylmaleylacetate + NAD+ + Hydrochloric acid (R09223, EC 1.3.1.32). Catalysed by maleylacetate reductase: AOA14_07200.
  5-Methylmaleylacetate <=> 2-Methyl-3-oxoadipate. 5-Methylmaleylacetate + NADH + H+ <=> 2-Methyl-3-oxoadipate + NAD+ (R09224, EC 1.3.1.32). Catalysed by maleylacetate reductase: AOA14_07200.
  3,24-Dioxocholest-4-en-26-oyl-CoA <=> 3-Oxochol-4-en-24-oyl-CoA. 3,24-Dioxocholest-4-en-26-oyl-CoA + CoA <=> 3-Oxochol-4-en-24-oyl-CoA + Propanoyl-CoA (R13467, EC 2.3.1.16). Catalysed by acetyl-CoA acyltransferase: AOA14_03410, AOA14_09035.
  3,22-Dioxochol-4-en-24-oyl-CoA <=> 3-Oxopregnene-20-carboxyl-CoA. 3,22-Dioxochol-4-en-24-oyl-CoA + CoA <=> 3-Oxopregnene-20-carboxyl-CoA + Acetyl-CoA (R13471, EC 2.3.1.16). Catalysed by acetyl-CoA acyltransferase: AOA14_03410, AOA14_09035.
  3-[(3aS,4S,5R,7aS)-5-Hydroxy-7a-methyl-1-oxooctahydro-1H-inden-4-yl]-3-oxopropanoyl-CoA <=> (3aS,4S,5R,7aS)-5-Hydroxy-7a-methyl-1-oxooctahydro-1H-indene-4-carboxyl-CoA + Acetyl-CoA. 3-[(3aS,4S,5R,7aS)-5-Hydroxy-7a-methyl-1-oxooctahydro-1H-inden-4-yl]-3-oxopropanoyl-CoA + CoA <=> (3aS,4S,5R,7aS)-5-Hydroxy-7a-methyl-1-oxooctahydro-1H-indene-4-carboxyl-CoA + Acetyl-CoA (R13479, EC 2.3.1.16). Catalysed by acetyl-CoA acyltransferase: AOA14_03410, AOA14_09035.
  9-Carboxy-6-methyl-3,7-dioxononanoyl-CoA <=> 7-Carboxy-4-methyl-5-oxoheptanoyl-CoA. 9-Carboxy-6-methyl-3,7-dioxononanoyl-CoA + CoA <=> 7-Carboxy-4-methyl-5-oxoheptanoyl-CoA + Acetyl-CoA (R13483, EC 2.3.1.16). Catalysed by acetyl-CoA acyltransferase: AOA14_03410, AOA14_09035.

Other genes on the map
  AOA14_07195: carnitine dehydratase [K01796; EC 5.1.99.4]
  AOA14_14805: carnitine dehydratase [K01796; EC 5.1.99.4]
  AOA14_10775: 5-keto-4-deoxyuronate isomerase [K01815; EC 5.3.1.17]
  AOA14_00650: 2Fe-2S ferredoxin [K04755]
  AOA14_03605: ferredoxin [K04755]
  AOA14_16445: ferredoxin [K04755]

Name of this pathway: Microbial metabolism in diverse environments - Sphingopyxis terrae subsp. terrae
KEGG pathway ster01120

Modules complete in this genome
  Pentose phosphate pathway, non-oxidative phase, fructose-6P => ribose-5P (M00007)
  CAM (Crassulacean acid metabolism), dark (M00168)
  CAM (Crassulacean acid metabolism), light (M00169)
